# Cardiolipin Biosynthesis CL(18:0/18:2(9Z,12Z)/22:5(7Z,10Z,13Z,16Z,19Z)/18:0) (SMP0093707, PW094728)

Organism: Rattus norvegicus
Category: Metabolic

## Summary
Cardiolipin (CL) is an important component of the inner mitochondrial membrane where it constitutes about 20% of the total lipid composition. It is essential for the optimal function of numerous enzymes that are involved in mitochondrial energy metabolism (Wikipedia). Cardiolipin biosynthesis occurs mainly in the mitochondria, but there also exists an alternative synthesis route for CDP-diacylglycerol that takes place in the endoplasmic reticulum. This second route may supplement this pathway. All membrane-localized enzymes are coloured dark green in the image. First, dihydroxyacetone phosphate (or glycerone phosphate) from glycolysis is used by the cytosolic enzyme glycerol-3-phosphate dehydrogenase [NAD(+)] to synthesize sn-glycerol 3-phosphate. Second, the mitochondrial outer membrane enzyme glycerol-3-phosphate acyltransferase esterifies an acyl-group to the sn-1 position of sn-glycerol 3-phosphate to form 1-acyl-sn-glycerol 3-phosphate (lysophosphatidic acid or LPA). Third, the enzyme 1-acyl-sn-glycerol-3-phosphate acyltransferase converts LPA into phosphatidic acid (PA or 1,2-diacyl-sn-glycerol 3-phosphate) by esterifying an acyl-group to the sn-2 position of the glycerol backbone. PA is then transferred to the inner mitochondrial membrane to continue cardiolipin synthesis. Fourth, magnesium-dependent phosphatidate cytidylyltransferase catalyzes the conversion of PA into CDP-diacylglycerol. Fifth, CDP-diacylglycerol--glycerol-3-phosphate 3-phosphatidyltransferase synthesizes phosphatidylglycerophosphate (PGP). Sixth, phosphatidylglycerophosphatase and protein-tyrosine phosphatase dephosphorylates PGP to form phosphatidylglycerol (PG). Last, cardiolipin synthase catalyzes the synthesis of cardiolipin by transferring a phosphatidyl group from a second CDP-diacylglycerol to PG. It requires a divalent metal cation cofactor.

## Reactions
1. NADH + Dihydroxyacetone phosphate + Hydrogen Ion => NAD + Glycerol 3-phosphate; catalysed by Glycerol-3-phosphate dehydrogenase [NAD(+)], cytoplasmic (Gpd1l)
2. Stearoyl-CoA + Glycerol 3-phosphate => Coenzyme A + LPA(18:0/0:0); catalysed by Glycerol-3-phosphate acyltransferase 2, mitochondrial (Gpat2)
3. Linoleoyl-CoA + LPA(18:0/0:0) => Coenzyme A + PA(18:0/18:2(9Z,12Z)); catalysed by 1-acylglycerol-3-phosphate O-acyltransferase 1
4. Transport: PA(18:0/18:2(9Z,12Z)) [Mitochondrial Outer Membrane] => PA(18:0/18:2(9Z,12Z)) [Mitochondrial Inner Membrane]
5. Cytidine triphosphate + PA(18:0/18:2(9Z,12Z)) => CDP-DG(18:0/18:2(9Z,12Z)) + Pyrophosphate; catalysed by Phosphatidate cytidylyltransferase (Cds2); EC 2.7.7.41
6. CDP-DG(18:0/18:2(9Z,12Z)) + Glycerol 3-phosphate => Cytidine monophosphate + PGP(18:0/18:2(9Z,12Z)); catalysed by CDP-diacylglycerol--glycerol-3-phosphate 3-phosphatidyltransferase (Pgs1); EC 2.7.8.5
7. Water + PGP(18:0/18:2(9Z,12Z)) => PG(18:0/18:2(9Z,12Z)) + Phosphate; catalysed by Phosphatidylglycerophosphatase and protein-tyrosine phosphatase 1 (Ptpmt1)
8. PG(18:0/18:2(9Z,12Z)) + CDP-DG(22:5(7Z,10Z,13Z,16Z,19Z)/18:0) => Cytidine monophosphate + CL(18:0/18:2(9Z,12Z)/22:5(7Z,10Z,13Z,16Z,19Z)/18:0); catalysed by Cardiolipin synthase (CMP-forming) (Crls1)

## Linked pathways
Glycolysis via Dihydroxyacetone phosphate

## Proteins
Phosphatidate cytidylyltransferase (Cds2, G3V8W2); Phosphatidylglycerophosphatase and protein-tyrosine phosphatase 1 (Ptpmt1, G3V7B6); CDP-diacylglycerol--glycerol-3-phosphate 3-phosphatidyltransferase (Pgs1, D4A5W8); Cardiolipin synthase (CMP-forming) (Crls1, Q5U2V5); Glycerol-3-phosphate dehydrogenase [NAD(+)] (Gpd1l, D3ZAP9); Glycerol-3-phosphate acyltransferase 2, mitochondrial (Gpat2, D3ZI76); 1-acylglycerol-3-phosphate O-acyltransferase 1

## Metabolites
CDP-DG(18:0/18:2(9Z,12Z)); CDP-DG(22:5(7Z,10Z,13Z,16Z,19Z)/18:0); CL(18:0/18:2(9Z,12Z)/22:5(7Z,10Z,13Z,16Z,19Z)/18:0); Coenzyme A; Cytidine monophosphate; Cytidine triphosphate; Dihydroxyacetone phosphate; Glycerol 3-phosphate; Hydrogen Ion; LPA(18:0/0:0); Linoleoyl-CoA; NAD; NADH; PA(18:0/18:2(9Z,12Z)); PG(18:0/18:2(9Z,12Z)); PGP(18:0/18:2(9Z,12Z)); Phosphate; Pyrophosphate; Stearoyl-CoA; Water